One subsystem of OptFlux repository model yeast_7.6, a genome-scale metabolic model of Saccharomyces cerevisiae S288C: 12 reactions and 16 genes.
The model file names no subsystems; reactions are grouped by the subsystem or pathway that their identifiers have in BiGG, VMH, KEGG or MetaCyc, so a group may be only a fragment of its pathway.

1. aldehyde dehydrogenase (indole-3-acetaldehyde, NAD)
   H2O + indol-3-ylacetaldehyde + NAD => 2 H+ + indole-3-acetate + NADH  (mitochondrion)
   Genes: ALD4 [YOR374W]
   KEGG R02678

2. aldehyde dehydrogenase (tryptophol, NAD)
   H+ + indol-3-ylacetaldehyde + NADH => NAD + tryptophol  (mitochondrion)
   Genes: ADH4 [YGL256W] or ADH3 [YMR083W]
   Evidence: PMID 12499363
   KEGG R02679

3. L-tryptophan:oxygen 2,3-oxidoreductase (decyclizing)
   L-tryptophan + oxygen => N-formyl-L-kynurenine  (cytoplasm)
   Genes: BNA2 [YJR078W]
   Evidence: PMID 12062417
   KEGG R00678

4. N-formyl-L-kynurenine amidohydrolase
   H2O + N-formyl-L-kynurenine => formate + H+ + L-kynurenine  (cytoplasm)
   Genes: BNA7 [YDR428C]
   Evidence: PMID 18205391
   KEGG R01959

5. kynureninase
   H2O + L-kynurenine => anthranilate + H+ + L-alanine  (cytoplasm)
   Genes: BNA5 [YLR231C]
   Evidence: PMID 12062417
   KEGG R00987

6. kynurenine aminotransferase
   L-kynurenine + pyruvate <=> L-alanine + kynurenic acid  (cytoplasm)
   Genes: BNA3 [YJL060W]
   Evidence: PMID 18205391
   KEGG R01959

7. kynurenine 3-monooxygenase
   H+ + L-kynurenine + NADPH + oxygen => 3-hydroxy-L-kynurenine + H2O + NADP(+)  (cytoplasm)
   Genes: BNA4 [YBL098W]
   Evidence: PMID 12062417
   KEGG R01960

8. 3-hydroxy-L-kynurenine hydrolase
   3-hydroxy-L-kynurenine + H2O => 3-hydroxyanthranilate + L-alanine  (cytoplasm)
   Genes: BNA5 [YLR231C]
   KEGG R02668

9. tryptophan transaminase
   2-oxoglutarate + L-tryptophan => indole-3-pyruvate + L-glutamate  (cytoplasm)
   Genes: ARO8 [YGL202W]
   Evidence: PMID 9491082, 9491083
   KEGG R00684

10. indole-3-pyruvate decarboxylase
   H+ + indole-3-pyruvate => CO2 + indol-3-ylacetaldehyde  (cytoplasm)
   Genes: PDC6 [YGR087C] or PDC1 [YLR044C] or PDC5 [YLR134W]
   Evidence: PMID 12902239
   KEGG R01974

11. aldehyde dehydrogenase (tryptophol, NAD)
   H+ + indol-3-ylacetaldehyde + NADH => NAD + tryptophol  (cytoplasm)
   Genes: ADH5 [YBR145W] or SFA1 [YDL168W] or ADH1 [YOL086C]
   Evidence: PMID 12702265
   KEGG R02679

12. tryptophan transaminase
   keto-phenylpyruvate + L-tryptophan => indole-3-pyruvate + L-phenylalanine  (cytoplasm)
   Genes: ARO9 [YHR137W]
   Evidence: PMID 9491082, 9491083
   KEGG R00684

Genes: BNA5, ALD4, ADH5, SFA1, ADH1, ADH4, ADH3, PDC6, PDC1, PDC5, BNA4, BNA2, BNA7, ARO8, BNA3, ARO9

Subsystem: Tryptophan metabolism